Vitamins and Cofactor Biosynthesis in an organism or community that the file does not name
Subsystem of B_uniformis_HM_716 (behzadk/ParaGEM), a genome-scale metabolic model of an organism or community that the file does not name. It holds 6 reactions and 3 genes.
The model file names no subsystems; reactions are grouped by the subsystem or pathway that their identifiers have in BiGG, VMH, KEGG or MetaCyc, so a group may be only a fragment of its pathway.

1. Oxygen Independent coproporphyrinogen-III oxidase (CPPPGOAN2)
   2 S-Adenosyl-L-methionine + Coproporphyrinogen III + 2 NADPH + 2 Ferredoxin (oxidized form 4:2) => 2 CO2 + 2 5'-Deoxyadenosine + 2 H+ + 2 L-Methionine + 2 NADP+ + Protoporphyrinogen IX + 2 Ferredoxin (reduced form 4:2)  (cytosol)
   Genes: EIY83297_1

2. Protoporphyrinogen oxidase (anaerobic, FAD) (PPPGO4)
   3 FAD + Protoporphyrinogen IX => 3 FADH2 + Protoporphyrin  (cytosol)

3. Hydroxymethylpyrimidine kinase (CTP) (HMPK2)
   4-Amino-5-hydroxymethyl-2-methylpyrimidine + CTP => 4-Amino-2-methyl-5-phosphomethylpyrimidine + CDP + H+  (cytosol)
   Genes: EIY80309_1

4. Hydroxymethylpyrimidine kinase (UTP) (HMPK3)
   4-Amino-5-hydroxymethyl-2-methylpyrimidine + UTP => 4-Amino-2-methyl-5-phosphomethylpyrimidine + H+ + UDP  (cytosol)
   Genes: EIY80309_1

5. Hydroxymethylpyrimidine kinase (GTP) (HMPK4)
   4-Amino-5-hydroxymethyl-2-methylpyrimidine + GTP => 4-Amino-2-methyl-5-phosphomethylpyrimidine + GDP + H+  (cytosol)
   Genes: EIY80309_1

6. Phosphopantothenate-cysteine ligase (PPNCL), EC 6.3.2.5
   D-4'-Phosphopantothenate + CTP + L-Cysteine => N-((R)-4-Phosphopantothenoyl)-L-cysteine + CDP + H+ + Phosphate  (cytosol)
   Genes: EIY82309_1

Genes: EIY83297_1, EIY80309_1, EIY82309_1